G_Starch and sucrose metabolism in an organism or community that the file does not name
Subsystem of nies144 (asaldivar93/haematococcus_lacustris), a genome-scale metabolic model of an organism or community that the file does not name. It holds 8 reactions and 2 genes.

- H2O + Trehalose -> 2 alpha-D-glucose in the cytoplasm. alpha,alpha-trehalase (glc-A) (EC 3.2.1.20, 3.2.1.28), no gene assigned. MetaNetX MNXR95162.
- H2O + Trehalose -> 2 beta-D-glucose in the cytoplasm. alpha,alpha-trehalase (glc-B) (EC 3.2.1.28), no gene assigned. MetaNetX MNXR142620.
- beta-D-Fructose 6-phosphate + UDP-glucose -> H+ + sucrose-6-phosphate + UDP in the cytoplasm. UDP-glucose:D-fructose-6-phosphate 2-alpha-D-glucosyltransferase (EC 2.4.1.14), no gene assigned. Rhea 22172; MetaNetX MNXR143398.
- H2O + sucrose-6-phosphate -> Phosphate + Sucrose in the cytoplasm. sucrose-phosphate phosphatase (EC 3.1.3.24), no gene assigned. Rhea 19289; MetaNetX MNXR104499.
- H2O + Sucrose -> beta-D-fructose + alpha-D-glucose in the cytoplasm. sucrose alpha-glucohydrolase (EC 3.2.1.20, 3.2.1.26, 3.2.1.48), no gene assigned. Rhea 33795; MetaNetX MNXR104242.
- alpha-D-glucose 6 phosphate + UDP-glucose -> H+ + alpha,alpha'-Trehalose 6-phosphate + UDP in the cytoplasm. UDPglucose:D-glucose-6-phosphate 1-alpha-D-glucosyltransferase (EC 2.4.1.15), no gene assigned. MetaNetX MNXR143433.
- H2O + 2 NAD+ + UDP-glucose -> 3 H+ + 2 NADH + UDP-D-glucuronate in the cytoplasm. UDP-glucose 6-dehydrogenase, encoded by GFH31521.1.
- H+ + UDP-D-glucuronate -> CO2 + UDP-D-xylose in the cytoplasm. UDP-glucuronate decarboxylase, encoded by GFH21337.1.

Genes: GFH21337.1, GFH31521.1